One subsystem of SRR9220508.asm1 (Gibbons-Lab/2021_microbiome_course_data), a genome-scale metabolic model of an organism or community that the file does not name: 13 reactions and 14 genes.
The model file names no subsystems; reactions are grouped by the subsystem or pathway that their identifiers have in BiGG, VMH, KEGG or MetaCyc, so a group may be only a fragment of its pathway.

1. Phosphoribosylpyrophosphate synthetase, EC 2.7.6.1
   ATP + Alpha-D-Ribose 5-phosphate <=> AMP + H+ + 5-Phospho-alpha-D-ribose 1-diphosphate  (cytosol)
   Genes: k141_30_125 or k141_78_23

2. ATP phosphoribosyltransferase, EC 2.4.2.17
   ATP + 5-Phospho-alpha-D-ribose 1-diphosphate => Diphosphate + 1-(5-Phosphoribosyl)-ATP  (cytosol)
   Genes: k141_111_225

3. Phosphoribosyl-ATP pyrophosphatase, EC 3.6.1.31
   H2O + 1-(5-Phosphoribosyl)-ATP => H+ + Diphosphate + 1-(5-Phosphoribosyl)-AMP  (cytosol)
   Genes: k141_111_218 or k141_111_224 or k141_80_385

4. Phosphoribosyl-AMP cyclohydrolase, EC 3.5.4.19
   H2O + 1-(5-Phosphoribosyl)-AMP => 1-(5-Phosphoribosyl)-5-[(5-phosphoribosylamino)methylideneamino]imidazole-4-carboxamide  (cytosol)
   Genes: k141_111_218 or k141_111_224

5. 1-(5-phosphoribosyl)-5-[(5-phosphoribosylamino)methylideneamino)imidazole-4-carboxamide isomerase, EC 5.3.1.16
   1-(5-Phosphoribosyl)-5-[(5-phosphoribosylamino)methylideneamino]imidazole-4-carboxamide <=> 5-[(5-phospho-1-deoxyribulos-1-ylamino)methylideneamino]-1-(5-phosphoribosyl)imidazole-4-carboxamide  (cytosol)
   Genes: k141_111_220

6. Imidazole-glycerol-3-phosphate synthase, EC 2.4.2.-, 4.1.3.-
   L-Glutamine + 5-[(5-phospho-1-deoxyribulos-1-ylamino)methylideneamino]-1-(5-phosphoribosyl)imidazole-4-carboxamide => 5-Amino-1-(5-Phospho-D-ribosyl)imidazole-4-carboxamide + D-erythro-1-(Imidazol-4-yl)glycerol 3-phosphate + L-Glutamate + H+  (cytosol)
   Genes: k141_111_219 or k141_111_221 or (k141_111_219 and k141_111_221)

7. Imidazoleglycerol-phosphate dehydratase, EC 4.2.1.19
   D-erythro-1-(Imidazol-4-yl)glycerol 3-phosphate => H2O + 3-(Imidazol-4-yl)-2-oxopropyl phosphate  (cytosol)
   Genes: k141_111_222

8. Histidinol-phosphate transaminase, EC 2.6.1.9
   L-Glutamate + 3-(Imidazol-4-yl)-2-oxopropyl phosphate => 2-Oxoglutarate + L-Histidinol phosphate  (cytosol)
   Genes: k141_111_223 or k141_136_71 or k141_86_20

9. Histidinol-phosphatase, EC 3.1.3.15
   H2O + L-Histidinol phosphate => L-Histidinol + Phosphate  (cytosol)
   Genes: k141_111_222 or k141_138_86

10. Histidinol dehydrogenase, cytosol, EC 1.1.1.23
   H2O + L-Histidinol + 2 NAD+ => 3 H+ + L-Histidine + 2 NADH  (cytosol)
   Genes: k141_111_224

11. Histidinol dehydrogenase, EC 1.1.1.23
   H2O + L-Histidinol + 2 NAD+ => 3 H+ + L-Histidine + 2 NADH  (cytosol)
   Genes: k141_111_224

12. Histidinol dehydrogenase step (Histidinal forming)
   L-Histidinol + NAD+ <=> H+ + L-histidinal + NADH  (cytosol)
   Genes: k141_111_224

13. Histidinol dehydrogenase (histidine forming)
   H2O + L-histidinal + NAD+ => 2 H+ + L-Histidine + NADH  (cytosol)
   Genes: k141_111_224

Genes: k141_111_225, k141_111_224, k141_111_222, k141_138_86, k141_111_223, k141_136_71, k141_86_20, k141_111_219, k141_111_221, k141_111_218, k141_80_385, k141_111_220, k141_30_125, k141_78_23

Subsystem: Histidine metabolism